Model Exported from COBRA Toolbox (danielriosgarza/hungerGamesModel): Transport, Extracellular
Organism: Bacteroides thetaiotaomicron VPI-5482
171 reactions and 84 genes.

1. 1,2-Ethanediol facilitated transport (12ETHDt)
   1,2-Ethanediol [extracellular] <=> 1,2-Ethanediol [cytoplasm]

2. R-Propane-1,2-diol facilitated transport (12PPDRt)
   (R)-Propane-1,2-diol [extracellular] <=> (R)-Propane-1,2-diol [cytoplasm]

3. S-Propane-1,2-diol facilitated transport (12PPDt)
   (S)-Propane-1,2-diol [extracellular] <=> (S)-Propane-1,2-diol [cytoplasm]

4. 4-hydroxybenzoic acid export (cytosol to extracellular) (4HBZt)
   4-Hydroxybenzoate [cytoplasm] => 4-Hydroxybenzoate [extracellular]

5. 4-hydroxyphenylacetate export (cytosol to extracellular) (4HPHACt)
   4-hydroxyphenylacetate [cytoplasm] => 4-hydroxyphenylacetate [extracellular]

6. 3alpha,12alpha-Dihydroxy-7-oxo-5beta-cholanate transport out via sodium cotransport (7OCHOLATEt2)
   3alpha,12alpha-Dihydroxy-7-oxo-5beta-cholanate [cytoplasm] + 2 Sodium [cytoplasm] => 3alpha,12alpha-Dihydroxy-7-oxo-5beta-cholanate [extracellular] + 2 Sodium [extracellular]

7. Acetol facilitated transport (ACETOLt)
   Acetol [extracellular] <=> Acetol [cytoplasm]

8. N-acetylgalactosamine reversible transport via proton symport (ACGALr)
   2 proton [extracellular] + N-Acetyl-D-galactosamine [extracellular] <=> 2 proton [cytoplasm] + N-Acetyl-D-galactosamine [cytoplasm]

9. Na-acetylglucosamine transport in via proton symport, reversible (ACGAMtr)
   2 proton [extracellular] + N-Acetyl-D-glucosamine [extracellular] <=> 2 proton [cytoplasm] + N-Acetyl-D-glucosamine [cytoplasm]
   Genes: BT_3180 or BT_3619

10. N-acetylneuraminate proton symport, reversible (ACNAMt2r)
   proton [extracellular] + N-Acetylneuraminate [extracellular] => proton [cytoplasm] + N-Acetylneuraminate [cytoplasm]

11. acetate transporter (ACtr)
   Acetate [extracellular] <=> Acetate [cytoplasm]

12. adenosine transport in via proton symport (ADNt2)
   proton [extracellular] + Adenosine [extracellular] => proton [cytoplasm] + Adenosine [cytoplasm]
   Genes: BT_4330

13. Adenosylcobalamin transport via ABC system (ADOCBLabc)
   H2O [cytoplasm] + ATP(4-) [cytoplasm] + Adenosylcobalamin [extracellular] => proton [cytoplasm] + hydrogenphosphate [cytoplasm] + ADP [cytoplasm] + Adenosylcobalamin [cytoplasm]
   Genes: BT_1799 or BT_1489

14. L-alanyl-L-aspartate transport via proton symport (ALAASPt)
   proton [extracellular] + L-alanyl-L-aspartate [extracellular] => proton [cytoplasm] + L-alanyl-L-aspartate [cytoplasm]
   Genes: BT_0580 or BT_4385 or BT_1086

15. L-alanyl-L-glutamine transport via proton symport (ALAGLNt)
   proton [extracellular] + L-alanyl-L-glutamine [extracellular] => proton [cytoplasm] + L-alanyl-L-glutamine [cytoplasm]
   Genes: BT_0580 or BT_4385 or BT_1086

16. L-alanyl-L-glutamate transport via proton symport (ALAGLUt)
   proton [extracellular] + L-alanyl-L-glutamate [extracellular] => proton [cytoplasm] + L-alanyl-L-glutamate [cytoplasm]
   Genes: BT_0580 or BT_4385 or BT_1086

17. L-alanylglycine transport via proton symport (ALAGLYt)
   proton [extracellular] + L-alanylglycine [extracellular] => proton [cytoplasm] + L-alanylglycine [cytoplasm]
   Genes: BT_0580 or BT_4385 or BT_1086

18. L-alanyl-L-histidine transport via proton symport (ALAHISt)
   proton [extracellular] + L-alanyl-L-histidine [extracellular] => proton [cytoplasm] + L-alanyl-L-histidine [cytoplasm]
   Genes: BT_0580 or BT_4385 or BT_1086

19. L-alanyl-L-leucine transport via proton symport (ALALEUt)
   proton [extracellular] + L-alanyl-L-leucine [extracellular] => proton [cytoplasm] + L-alanyl-L-leucine [cytoplasm]
   Genes: BT_0580 or BT_4385 or BT_1086

20. L-alanyl-L-threonine transport via proton symport (ALATHRt)
   proton [extracellular] + L-alanyl-L-threonine [extracellular] => proton [cytoplasm] + L-alanyl-L-threonine [cytoplasm]
   Genes: BT_0580 or BT_4385 or BT_1086

21. Alanine-Sodium symporter (ALAt4r)
   Sodium [extracellular] + L-Alanine [extracellular] <=> L-Alanine [cytoplasm] + Sodium [cytoplasm]
   Genes: BT_4476

22. L-arabinose transport via proton symport (ARBt2r)
   proton [extracellular] + L-Arabinose [extracellular] <=> proton [cytoplasm] + L-Arabinose [cytoplasm]
   Genes: BT_0454

23. L-argininyl-L-arginine transport via proton symport (ARGARGt)
   proton [extracellular] + L-argininyl-L-arginine [extracellular] <=> proton [cytoplasm] + L-argininyl-L-arginine [cytoplasm]
   Genes: BT_0580 or BT_4385 or BT_1086

24. L-arginine transport via ABC system (ARGabc), EC 3.6.3.21
   H2O [cytoplasm] + ATP(4-) [cytoplasm] + L-Arginine [extracellular] => proton [cytoplasm] + hydrogenphosphate [cytoplasm] + ADP [cytoplasm] + L-Arginine [cytoplasm]
   Genes: BT_4049

25. L-asparagine reversible transport via proton symport (ASNt2r)
   proton [extracellular] + L-Asparagine [extracellular] <=> proton [cytoplasm] + L-Asparagine [cytoplasm]

26. L-aspartate reversible transport via proton symport (ASPt2r)
   proton [extracellular] + L-Aspartate [extracellular] <=> proton [cytoplasm] + L-Aspartate [cytoplasm]

27. Biotin reversible transport via proton symport (BTNt2)
   proton [extracellular] + Biotin [extracellular] <=> proton [cytoplasm] + Biotin [cytoplasm]

28. benzoate transport (diffusion) (BZt)
   benzoate [extracellular] <=> benzoate [cytoplasm]

29. Reversible transport of L-Carnosine by Di-/tripeptide transporter (CARPEPT1tr)
   proton [extracellular] + carnosine [extracellular] => proton [cytoplasm] + carnosine [cytoplasm]
   Genes: BT_4385 or BT_0580

30. Cob(1)alamin transport via ABC system (CBL1abc), EC 3.6.3.33
   H2O [cytoplasm] + ATP(4-) [cytoplasm] + Cob(I)alamin [extracellular] => proton [cytoplasm] + hydrogenphosphate [cytoplasm] + ADP [cytoplasm] + Cob(I)alamin [cytoplasm]
   Genes: BT_1799 or BT_1489

31. cadmium transport out via ABC system (CD2abc1), EC 3.6.3.3, 3.6.3.46
   H2O [cytoplasm] + ATP(4-) [cytoplasm] + Cadmium [cytoplasm] => proton [cytoplasm] + hydrogenphosphate [cytoplasm] + ADP [cytoplasm] + Cadmium [extracellular]
   Genes: BT_1091

32. Cys-Gly transport in via proton symport (CGLYt3_2_)
   2 proton [extracellular] + Cys-Gly [extracellular] => 2 proton [cytoplasm] + Cys-Gly [cytoplasm]
   Genes: BT_0580 or BT_4385 or BT_1086

33. CO2 transporter via diffusion (CO2t)
   CO2 [extracellular] <=> CO2 [cytoplasm]

34. cobalt transport in/out via permease (no H+) (COBALTt5)
   Co2+ [cytoplasm] <=> Co2+ [extracellular]
   Genes: BT_4679

35. Crotono-betaine ABC transport (CTBTabc)
   H2O [cytoplasm] + ATP(4-) [cytoplasm] + crotonobetaine [extracellular] => proton [cytoplasm] + hydrogenphosphate [cytoplasm] + ADP [cytoplasm] + crotonobetaine [cytoplasm]
   Genes: BT_1749 and BT_1750 and BT_1751

36. L-cysteine reversible transport via proton symport (CYSt2r)
   proton [extracellular] + L-Cysteine [extracellular] <=> proton [cytoplasm] + L-Cysteine [cytoplasm]

37. cytidine transport in via proton symport, reversible (CYTDt2r)
   proton [extracellular] + Cytidine [extracellular] <=> proton [cytoplasm] + Cytidine [cytoplasm]
   Genes: BT_4330

38. chlorideion transport out via diffusion (Clt)
   Chloride [extracellular] <=> Chloride [cytoplasm]
   Genes: BT_3944

39. deoxyadenosine transport in via proton symport reversible (DADNt2r)
   proton [extracellular] + Deoxyadenosine [extracellular] <=> proton [cytoplasm] + Deoxyadenosine [cytoplasm]
   Genes: BT_4330

40. D-alanine transport via proton symport (DALAt2r)
   proton [extracellular] + D-Alanine [extracellular] => proton [cytoplasm] + D-Alanine [cytoplasm]

41. deoxycytidine transport in via proton symport reversible (DCYTt2r)
   proton [extracellular] + Deoxycytidine [extracellular] <=> proton [cytoplasm] + Deoxycytidine [cytoplasm]
   Genes: BT_4330

42. deoxyguanosine transport in via proton symport (DGSNt2)
   proton [extracellular] + Deoxyguanosine [extracellular] => proton [cytoplasm] + Deoxyguanosine [cytoplasm]
   Genes: BT_4330

43. deoxyinosine transport in via proton symport (DINSt2)
   proton [extracellular] + Deoxyinosine [extracellular] => proton [cytoplasm] + Deoxyinosine [cytoplasm]
   Genes: BT_4330

44. 5-Dehydro-4-deoxy-D-glucuronate transport in via proton symport, reversible (DT5HSUt2r)
   proton [extracellular] + 4-Deoxy-L-threo-5-hexosulose uronate [extracellular] <=> proton [cytoplasm] + 4-Deoxy-L-threo-5-hexosulose uronate [cytoplasm]
   Genes: BT_4105

45. deoxyuridine transport in via proton symport (DURIt2)
   proton [extracellular] + Deoxyuridine [extracellular] => proton [cytoplasm] + Deoxyuridine [cytoplasm]
   Genes: BT_4330

46. D-lactate transport via proton symport (D_LACt2)
   proton [extracellular] + D-Lactate [extracellular] <=> proton [cytoplasm] + D-Lactate [cytoplasm]

47. ethanol reversible transport (ETOHt)
   Ethanol [extracellular] <=> Ethanol [cytoplasm]

48. iron (II) transport via ABC system (FE2abc)
   H2O [cytoplasm] + ATP(4-) [cytoplasm] + Fe2+ [extracellular] => proton [cytoplasm] + hydrogenphosphate [cytoplasm] + ADP [cytoplasm] + Fe2+ [cytoplasm]
   Genes: BT_1592 or (BT_2098 and BT_2099) or (BT_1950 and BT_1952)

49. iron transport from ferric-dicitrate via ABC system (FE3DCITabc)
   H2O [cytoplasm] + ATP(4-) [cytoplasm] + Fe(III)dicitrate [extracellular] => proton [cytoplasm] + hydrogenphosphate [cytoplasm] + ADP [cytoplasm] + 2 Citrate [cytoplasm] + Fe3+ [cytoplasm]
   Genes: BT_1951

50. iron (III) transport via ABC system (FE3abc), EC 3.6.3.30
   H2O [cytoplasm] + ATP(4-) [cytoplasm] + Fe3+ [extracellular] => proton [cytoplasm] + hydrogenphosphate [cytoplasm] + ADP [cytoplasm] + Fe3+ [cytoplasm]
   Genes: (BT_2098 and BT_2099) or (BT_1950 and BT_1952)

51. iron (III) dicitrate transport via ABC system (FEDCabc)
   H2O [cytoplasm] + ATP(4-) [cytoplasm] + 2 Citrate [extracellular] + Fe3+ [extracellular] => proton [cytoplasm] + hydrogenphosphate [cytoplasm] + ADP [cytoplasm] + 2 Citrate [cytoplasm] + Fe3+ [cytoplasm]
   Genes: BT_1951

52. Folate transport via proton simport (FOLt)
   proton [extracellular] + Folate [extracellular] <=> proton [cytoplasm] + Folate [cytoplasm]

53. formate transport via diffusion (FORt)
   Formate [cytoplasm] => Formate [extracellular]

54. D-fructose transport in via proton symport reversible (FRUt2r)
   proton [extracellular] + D-Fructose [extracellular] <=> proton [cytoplasm] + D-Fructose [cytoplasm]
   Genes: BT_1758

55. L-fucose transport via proton symport (FUCt)
   L-Fucose [extracellular] + proton [extracellular] <=> proton [cytoplasm] + L-Fucose [cytoplasm]
   Genes: BT_1277 or BT_3616

56. fumarate reversible transport via symport (FUMt2r)
   proton [extracellular] + Fumarate [extracellular] <=> proton [cytoplasm] + Fumarate [cytoplasm]
   Genes: BT_2756

57. galactosamine transport (proton symport) (GALAMt2r)
   proton [extracellular] + D-Galactosamine [extracellular] <=> proton [cytoplasm] + D-Galactosamine [cytoplasm]

58. galacturonate transport in via proton symport (GALURt2r)
   proton [cytoplasm] + D-Galacturonate [cytoplasm] <=> proton [extracellular] + D-Galacturonate [extracellular]
   Genes: BT_4105

59. D-galactose transport in via proton symport (GALt2_2)
   proton [extracellular] + D-Galactose [extracellular] <=> proton [cytoplasm] + D-Galactose [cytoplasm]
   Genes: BT_3589 or BT_1758 or BT_0371 or BT_4311 or BT_4653

60. glucosamine transport (proton symport) (GAMt2r)
   proton [extracellular] + D-Glucosamine [extracellular] <=> proton [cytoplasm] + D-Glucosamine [cytoplasm]

61. glycocholate transport via sodium cotransport (GCHOLAt2)
   2 Sodium [extracellular] + glycocholate [extracellular] => 2 Sodium [cytoplasm] + glycocholate [cytoplasm]

62. glucuronate transport in via proton symport (GLCURt2r)
   proton [extracellular] + D-Glucuronate [extracellular] <=> proton [cytoplasm] + D-Glucuronate [cytoplasm]
   Genes: BT_4105

63. GLCt2r
   proton [extracellular] + D-Glucose [extracellular] <=> proton [cytoplasm] + D-Glucose [cytoplasm]
   Genes: BT_3589 or BT_1758 or BT_0371 or BT_4311 or BT_4653

64. glucose transport via sodium symport (GLCt4)
   Sodium [extracellular] + D-Glucose [extracellular] <=> Sodium [cytoplasm] + D-Glucose [cytoplasm]
   Genes: BT_0355

65. L-glutamine reversible transport via proton symport (GLNt2r)
   proton [extracellular] + L-Glutamine [extracellular] <=> proton [cytoplasm] + L-Glutamine [cytoplasm]

66. 4-aminobutyrate/glutamate antiport (GLUABUTt7)
   L-Glutamate [extracellular] + 4-Aminobutanoate [cytoplasm] => L-Glutamate [cytoplasm] + 4-Aminobutanoate [extracellular]
   Genes: BT_2573

67. Glycyl-L-asparagine transport via proton symport (GLYASNt)
   proton [extracellular] + Glycyl-L-asparagine [extracellular] => proton [cytoplasm] + Glycyl-L-asparagine [cytoplasm]

68. Glycyl-L-aspartate transport via proton symport (GLYASPt)
   proton [extracellular] + Glycyl-L-aspartate [extracellular] => proton [cytoplasm] + Glycyl-L-aspartate [cytoplasm]

69. Glycine betaine transport via ABC system (GLYBabc)
   H2O [cytoplasm] + ATP(4-) [cytoplasm] + Glycine betaine [extracellular] => proton [cytoplasm] + hydrogenphosphate [cytoplasm] + ADP [cytoplasm] + Glycine betaine [cytoplasm]
   Genes: BT_1749 and BT_1750 and BT_1751

70. Glycyl-L-glutamine transport via proton symport (GLYGLNt)
   proton [extracellular] + Glycyl-L-glutamine [extracellular] => proton [cytoplasm] + Glycyl-L-glutamine [cytoplasm]
   Genes: BT_0580 or BT_4385 or BT_1086

71. Glycyl-L-glutamate transport via proton symport (GLYGLUt)
   proton [extracellular] + Glycyl-L-glutamate [extracellular] => proton [cytoplasm] + Glycyl-L-glutamate [cytoplasm]
   Genes: BT_0580 or BT_4385 or BT_1086

72. Glycylglycine transport (GLYGLYt)
   proton [extracellular] + Glycyl-glycine [extracellular] <=> proton [cytoplasm] + Glycyl-glycine [cytoplasm]
   Genes: BT_0580 or BT_4385 or BT_1086

73. transport of Glycylleucine (extracellular) (GLYLEUPEPT1t)
   proton [extracellular] + Glycylleucine [extracellular] => proton [cytoplasm] + Glycylleucine [cytoplasm]
   Genes: BT_0580 or BT_4385 or BT_1086

74. Glycyl-L-methionine transport via proton symport (GLYMETt)
   proton [extracellular] + Glycyl-L-methionine [extracellular] => proton [cytoplasm] + Glycyl-L-methionine [cytoplasm]
   Genes: BT_0580 or BT_4385 or BT_1086

75. Glycylphenylalanine transport (GLYPHEt)
   proton [extracellular] + Glycylphenylalanine [extracellular] <=> proton [cytoplasm] + Glycylphenylalanine [cytoplasm]
   Genes: BT_0580 or BT_4385 or BT_1086

76. Glycyl-L-proline transport via proton symport (GLYPROt)
   proton [extracellular] + Glycylproline [extracellular] => proton [cytoplasm] + Glycylproline [cytoplasm]
   Genes: BT_0580 or BT_4385 or BT_1086

77. Glycyl-L-tyrosine transport via proton symport (GLYTYRt)
   proton [extracellular] + Glycyl-L-tyrosine [extracellular] => proton [cytoplasm] + Glycyl-L-tyrosine [cytoplasm]
   Genes: BT_0580 or BT_4385 or BT_1086

78. glycine reversible transport via proton symport (GLYt2r)
   proton [extracellular] + Glycine [extracellular] <=> proton [cytoplasm] + Glycine [cytoplasm]

79. guanosine transport in via proton symport reversible (GSNt2r)
   proton [extracellular] + Guanosine [extracellular] <=> proton [cytoplasm] + Guanosine [cytoplasm]
   Genes: BT_4330

80. H2O transport via diffusion (H2Ot)
   H2O [extracellular] <=> H2O [cytoplasm]
   Genes: BT_4718

81. h2s transport (diffusion) (H2St)
   Hydrogen sulfide [extracellular] <=> Hydrogen sulfide [cytoplasm]

82. hydrogen transport (H2td)
   H2 [cytoplasm] <=> H2 [extracellular]

83. Heme transport via ABC system (HEMEti), EC 3.6.3.41
   H2O [cytoplasm] + ATP(4-) [cytoplasm] + Protoheme [extracellular] => proton [cytoplasm] + hydrogenphosphate [cytoplasm] + ADP [cytoplasm] + Protoheme [cytoplasm]
   Genes: (BT_0491 and BT_0492 and BT_0493 and BT_0494 and BT_0495 and BT_0496 and BT_0497 and BT_0498 and BT_0499) or (BT_1950 and BT_1951 and BT_1952)

84. Mercury (Hg+2) ABC transporter (HG2abc)
   H2O [cytoplasm] + ATP(4-) [cytoplasm] + Hg2+ [cytoplasm] => proton [cytoplasm] + hydrogenphosphate [cytoplasm] + ADP [cytoplasm] + Hg2+ [extracellular]
   Genes: BT_1091

85. L-histidine reversible transport via proton symport (HISt2r)
   proton [extracellular] + L-Histidine [extracellular] <=> proton [cytoplasm] + L-Histidine [cytoplasm]

86. L-isoleucine reversible transport via proton symport (ILEt2r)
   proton [extracellular] + L-Isoleucine [extracellular] <=> proton [cytoplasm] + L-Isoleucine [cytoplasm]

87. Indoleacetate export (cytosol to extracellular) (IND3ACt)
   indole-3-acetate [cytoplasm] => indole-3-acetate [extracellular]

88. indolelactate diffusion (INDLACt)
   Indolelactate [cytoplasm] => Indolelactate [extracellular]

89. inosine transport in via proton symport, reversible (INSt2)
   proton [extracellular] + Inosine [extracellular] <=> proton [cytoplasm] + Inosine [cytoplasm]
   Genes: BT_4330

90. Isobutyrate transport via proton symport (ISOBUTt2r)
   proton [extracellular] + Isobutyrate, 2-Methylpropanoate [extracellular] <=> proton [cytoplasm] + Isobutyrate, 2-Methylpropanoate [cytoplasm]

91. Isocaproate transport via proton symport (ISOCAPRt2r)
   proton [extracellular] + Isocaproate [extracellular] <=> proton [cytoplasm] + Isocaproate [cytoplasm]

92. Isovalerate transport via proton symport (ISOVALt2r)
   proton [extracellular] + Isovalerate, 3-Methylbutanoate [extracellular] <=> proton [cytoplasm] + Isovalerate, 3-Methylbutanoate [cytoplasm]

93. L-Leucylglycine transport via proton symport (LEUGLYt)
   proton [extracellular] + Leucylglycine [extracellular] => proton [cytoplasm] + Leucylglycine [cytoplasm]
   Genes: BT_0580 or BT_4385 or BT_1086

94. L-leucyl-L-leucine transport via proton symport (LEULEUt)
   proton [extracellular] + Leucylleucine [extracellular] => proton [cytoplasm] + Leucylleucine [cytoplasm]
   Genes: BT_0580 or BT_4385 or BT_1086

95. L-leucine reversible transport via proton symport (LEUt2r)
   proton [extracellular] + L-Leucine [extracellular] <=> proton [cytoplasm] + L-Leucine [cytoplasm]

96. Lipopolysaccharide transport out via ABC system (LPS_BTabc)
   H2O [cytoplasm] + ATP(4-) [cytoplasm] + Lipopolysacharide BT [cytoplasm] => proton [cytoplasm] + hydrogenphosphate [cytoplasm] + ADP [cytoplasm] + Lipopolysacharide BT [extracellular]

97. L-lysine transport out via proton antiport reversible (LYSt3r)
   proton [extracellular] + L-Lysine [cytoplasm] <=> proton [cytoplasm] + L-Lysine [extracellular]
   Genes: BT_1732

98. L-lactate reversible transport via proton symport (L_LACt2r)
   proton [extracellular] + L-Lactate [extracellular] <=> proton [cytoplasm] + L-Lactate [cytoplasm]
   Genes: BT_1453

99. maltose transport in via proton symport reversible (MALTt2r)
   proton [extracellular] + Maltose [extracellular] <=> proton [cytoplasm] + Maltose [cytoplasm]

100. mannotriose transport via ABC transporter (MANTRabc)
   H2O [cytoplasm] + ATP(4-) [cytoplasm] + mannotriose (beta-1,4) [extracellular] => proton [cytoplasm] + hydrogenphosphate [cytoplasm] + ADP [cytoplasm] + mannotriose (beta-1,4) [cytoplasm]

101. mannose transport via ABC transporter (MANabc)
   H2O [cytoplasm] + ATP(4-) [cytoplasm] + D-Mannose [extracellular] => proton [cytoplasm] + hydrogenphosphate [cytoplasm] + ADP [cytoplasm] + D-Mannose [cytoplasm]
   Genes: BT_1536

102. Methylbenzene export (cytosol to extracellular) (MBENZt)
   Methylbenzene, Toluene [cytoplasm] => Methylbenzene, Toluene [extracellular]

103. melibiose transport via ABC system (import) (MELIBabc)
   H2O [cytoplasm] + ATP(4-) [cytoplasm] + Melibiose [extracellular] => proton [cytoplasm] + hydrogenphosphate [cytoplasm] + ADP [cytoplasm] + Melibiose [cytoplasm]

104. Methanol diffusion (MEOHt2)
   Methanol [extracellular] <=> Methanol [cytoplasm]

105. L-methionyl-L-alanine transport via proton symport (METALAt)
   proton [extracellular] + L-methionyl-L-alanine [extracellular] => proton [cytoplasm] + L-methionyl-L-alanine [cytoplasm]
   Genes: BT_0580 or BT_4385 or BT_1086

106. L-methionine reversible transport via proton symport (METt2r)
   proton [extracellular] + L-Methionine [extracellular] <=> proton [cytoplasm] + L-Methionine [cytoplasm]
   Genes: BT_1270

107. Menaquinone secretion/ uptake (menaquinone 10) (MK10t)
   Menaquinone 10 [cytoplasm] <=> Menaquinone 10 [extracellular]

108. Menaquinone secretion/ uptake (menaquinone 11) (MK11t)
   Menaquinone 11 [cytoplasm] <=> Menaquinone 11 [extracellular]

109. Menaquinone secretion/ uptake (menaquinone 7) (MK7t)
   Menaquinone 7 [cytoplasm] <=> Menaquinone 7 [extracellular]

110. Menaquinone secretion/ uptake (menaquinone 8) (MK8t)
   Menaquinone 8 [cytoplasm] <=> Menaquinone 8 [extracellular]

111. Menaquinone secretion/ uptake (menaquinone 9) (MK9t)
   Menaquinone 9 [cytoplasm] <=> Menaquinone 9 [extracellular]

112. manganese transport in via proton symport (MNt2)
   proton [extracellular] + Mn2+ [extracellular] => proton [cytoplasm] + Mn2+ [cytoplasm]
   Genes: BT_0629

113. Methylglyoxal transport (cytosol to extracellular) (MTHGXLt)
   Methylglyoxal [cytoplasm] => Methylglyoxal [extracellular]

114. Nicotinate secretion/ uptake (NACt)
   Nicotinate [cytoplasm] <=> Nicotinate [extracellular]

115. sodium proton antiporter (H:NA is 1:1) (NAt3_1)
   Sodium [cytoplasm] + proton [extracellular] <=> proton [cytoplasm] + Sodium [extracellular]
   Genes: BT_0634 or BT_3638

116. ammonia reversible transport (NH4t)
   Ammonium [extracellular] <=> Ammonium [cytoplasm]
   Genes: BT_0544

117. NMN transport via proton symport reversible (NMNt2r)
   proton [cytoplasm] + NMN [cytoplasm] <=> proton [extracellular] + NMN [extracellular]
   Genes: BT_2396

118. o2 transport (diffusion) (O2t)
   O2 [extracellular] <=> O2 [cytoplasm]

119. ornithine transport via ABC system (ORNabc), EC 3.6.3.21
   H2O [cytoplasm] + ATP(4-) [cytoplasm] + Ornithine [extracellular] => proton [cytoplasm] + hydrogenphosphate [cytoplasm] + ADP [cytoplasm] + Ornithine [cytoplasm]
   Genes: BT_4049

120. phenylacetate transport in via proton symporter (PACt2r)
   proton [extracellular] + Phenylacetic acid [extracellular] <=> proton [cytoplasm] + Phenylacetic acid [cytoplasm]

121. Lead (Pb+2) ABC transporter (PBt)
   H2O [cytoplasm] + ATP(4-) [cytoplasm] + Lead [cytoplasm] => proton [cytoplasm] + hydrogenphosphate [cytoplasm] + ADP [cytoplasm] + Lead [extracellular]
   Genes: BT_1091

122. L-phenylalanyl-L-arginine transport via proton symport (PHEARGt)
   proton [extracellular] + L-phenylalanyl-L-arginine [extracellular] => proton [cytoplasm] + L-phenylalanyl-L-arginine [cytoplasm]
   Genes: BT_0580 or BT_4385 or BT_1086

123. L-phenylalanine reversible transport via proton symport (PHEt2r)
   proton [extracellular] + L-Phenylalanine [extracellular] <=> proton [cytoplasm] + L-Phenylalanine [cytoplasm]

124. Phenylpropionate export (cytosol to extracellular) (PHPPAt)
   Phenylpropionate [cytoplasm] => Phenylpropionate [extracellular]

125. phenylpyruvate acid export (cytosol to extracellular) (PHPYRt)
   Phenylpyruvate [cytoplasm] => Phenylpyruvate [extracellular]

126. phosphate transport via ABC system (PIabc), EC 3.6.3.27
   H2O [cytoplasm] + ATP(4-) [cytoplasm] + hydrogenphosphate [extracellular] => proton [cytoplasm] + 2 hydrogenphosphate [cytoplasm] + ADP [cytoplasm]
   Genes: (BT_1321 and BT_1322 and BT_1323 and BT_1324) or (BT_1321 and BT_1322 and BT_1323 and BT_0009)

127. Phosphate transport out via proton symport (PIt6)
   proton [cytoplasm] + hydrogenphosphate [cytoplasm] => proton [extracellular] + hydrogenphosphate [extracellular]
   Genes: BT_4637

128. phosphate transport in via Na+ symporter, irreversible (PIt8i)
   1.5 Sodium [extracellular] + hydrogenphosphate [extracellular] => hydrogenphosphate [cytoplasm] + 1.5 Sodium [cytoplasm]
   Genes: BT_2528

129. Phenyllactate export (PLACt)
   Phenyllactate [cytoplasm] => Phenyllactate [extracellular]

130. Pantothenate reversible transport via proton symport (PNTOt2)
   proton [extracellular] + (R)-Pantothenate [extracellular] <=> proton [cytoplasm] + (R)-Pantothenate [cytoplasm]

131. Propionate transport, diffusion (PPAtr)
   Propionate (n-C3:0) [extracellular] <=> Propionate (n-C3:0) [cytoplasm]

132. L-prolylglycine transport via proton symport (PROGLYt)
   proton [extracellular] + L-Prolinylglycine [extracellular] => proton [cytoplasm] + L-Prolinylglycine [cytoplasm]
   Genes: BT_0580 or BT_4385 or BT_1086

133. proline transporter (PROt4r)
   Sodium [extracellular] + L-Proline [extracellular] <=> Sodium [cytoplasm] + L-Proline [cytoplasm]
   Genes: BT_0182

134. pyridoxine transport via diffusion (PYDXNtr)
   Pyridoxine [extracellular] <=> Pyridoxine [cytoplasm]

135. pyruvate reversible transport via proton symport (PYRt2r)
   proton [extracellular] + pyruvate [extracellular] <=> proton [cytoplasm] + pyruvate [cytoplasm]

136. raffinose transport via ABC system (import) (RAFFabc)
   H2O [cytoplasm] + ATP(4-) [cytoplasm] + Raffinose [extracellular] => proton [cytoplasm] + hydrogenphosphate [cytoplasm] + ADP [cytoplasm] + Raffinose [cytoplasm]

137. riboflavin transport in via proton symport reversible (RIBFLVt2r)
   proton [extracellular] + Riboflavin [extracellular] <=> proton [cytoplasm] + Riboflavin [cytoplasm]

138. ribose transport in via proton symporter, reversible (RIBt2r)
   proton [extracellular] + D-Ribose [extracellular] <=> proton [cytoplasm] + D-Ribose [cytoplasm]

139. L-serine reversible transport via proton symport (SERt2r)
   proton [extracellular] + L-Serine [extracellular] <=> proton [cytoplasm] + L-Serine [cytoplasm]

140. Skatole/ methylindole export (cytosol to extracellular) (SKATOLEt)
   Skatole, methylindole [cytoplasm] => Skatole, methylindole [extracellular]

141. sulfate transport in via proton symport (SO4t2)
   proton [extracellular] + Sulfate [extracellular] <=> proton [cytoplasm] + Sulfate [cytoplasm]
   Genes: BT_0412 or BT_3181

142. stachyose transport via ABC system (import) (STYSabc)
   H2O [cytoplasm] + ATP(4-) [cytoplasm] + Stachyose [extracellular] => proton [cytoplasm] + hydrogenphosphate [cytoplasm] + ADP [cytoplasm] + Stachyose [cytoplasm]

143. succinate transport via proton symport (SUCCt2r)
   proton [extracellular] + Succinate [extracellular] <=> proton [cytoplasm] + Succinate [cytoplasm]
   Genes: BT_2756

144. sucrose transport in via proton symport (SUCRt2)
   proton [extracellular] + Sucrose [extracellular] => proton [cytoplasm] + Sucrose [cytoplasm]

145. taurine transport via diffusion (TAURtex2)
   Taurine [extracellular] <=> Taurine [cytoplasm]

146. taurocholate transport via sodium cotransport (TCHOLAt2)
   2 Sodium [extracellular] + taurocholic acid [extracellular] => 2 Sodium [cytoplasm] + taurocholic acid [cytoplasm]

147. thymidine transport in via proton symport (THMDt2)
   proton [extracellular] + Thymidine [extracellular] => proton [cytoplasm] + Thymidine [cytoplasm]
   Genes: BT_4330

148. Thiamine transport in via proton  antiport (THMt3)
   proton [cytoplasm] + Thiamin [extracellular] <=> proton [extracellular] + Thiamin [cytoplasm]
   Genes: BT_2396

149. L-threonine reversible transport via proton symport (THRt2r)
   proton [extracellular] + L-Threonine [extracellular] <=> proton [cytoplasm] + L-Threonine [cytoplasm]

150. L-tryptophan reversible transport via proton symport (TRPt2r)
   proton [extracellular] + L-Tryptophan [extracellular] <=> proton [cytoplasm] + L-Tryptophan [cytoplasm]

151. L-tyrosine reversible transport via proton symport (TYRt2r)
   proton [extracellular] + L-Tyrosine [extracellular] <=> proton [cytoplasm] + L-Tyrosine [cytoplasm]

152. uracil transport in via proton symport reversible (URAt2r)
   proton [extracellular] + Uracil [extracellular] <=> proton [cytoplasm] + Uracil [cytoplasm]
   Genes: BT_0686

153. Urea transport via facilitate diffusion (UREAt)
   Urea [extracellular] <=> Urea [cytoplasm]

154. uridine transport in via proton symport reversible (URIt2r)
   proton [extracellular] + Uridine [extracellular] <=> proton [cytoplasm] + Uridine [cytoplasm]
   Genes: BT_4330

155. L-valine reversible transport via proton symport (VALt2r)
   proton [extracellular] + L-Valine [extracellular] <=> proton [cytoplasm] + L-Valine [cytoplasm]

156. xanthine transport in via proton symport (XANt2r)
   proton [extracellular] + Xanthine [extracellular] <=> proton [cytoplasm] + Xanthine [cytoplasm]
   Genes: BT_4473

157. D-xylose transport in via proton symport (XYLt2)
   proton [extracellular] + D-Xylose [extracellular] => proton [cytoplasm] + D-Xylose [cytoplasm]
   Genes: BT_0794

158. calcium transport via ABC system (CA2abc), EC 3.6.3, 3.6.3.8
   H2O [cytoplasm] + ATP(4-) [cytoplasm] + Calcium [extracellular] => proton [cytoplasm] + hydrogenphosphate [cytoplasm] + ADP [cytoplasm] + Calcium [cytoplasm]
   Genes: BT_2541

159. calcium / sodium antiporter (1:3), reversible (CAt7r)
   3 Sodium [extracellular] + Calcium [cytoplasm] <=> 3 Sodium [cytoplasm] + Calcium [extracellular]
   Genes: BT_3019

160. Copper transport via ABC system (Cuabc), EC 3.6.3.4
   H2O [cytoplasm] + ATP(4-) [cytoplasm] + Cu2+ [extracellular] => proton [cytoplasm] + hydrogenphosphate [cytoplasm] + ADP [cytoplasm] + Cu2+ [cytoplasm]
   Genes: BT_1091

161. Copper export via ATPase (Cut1), EC 3.6.3, 3.6.3.4
   H2O [cytoplasm] + ATP(4-) [cytoplasm] + Cu2+ [cytoplasm] => proton [cytoplasm] + hydrogenphosphate [cytoplasm] + ADP [cytoplasm] + Cu2+ [extracellular]
   Genes: BT_1091

162. Potassium ABC transporter (Kabc), EC 3.6.3.10, 3.6.3.12
   H2O [cytoplasm] + ATP(4-) [cytoplasm] + potassium [extracellular] => proton [cytoplasm] + hydrogenphosphate [cytoplasm] + ADP [cytoplasm] + potassium [cytoplasm]
   Genes: BT_2423 and BT_2424 and BT_2425

163. potassium proton antiporter (Kt3r)
   proton [extracellular] + potassium [cytoplasm] <=> proton [cytoplasm] + potassium [extracellular]
   Genes: (BT_4097 and BT_4098) or (BT_4665 and BT_4666)

164. Zinc transport out via antiport (ZN2t4)
   proton [extracellular] + Zinc [cytoplasm] + potassium [extracellular] <=> proton [cytoplasm] + potassium [cytoplasm] + Zinc [extracellular]
   Genes: BT_0499

165. zinc transport via ABC system (ZNabc), EC 3.6.3.5
   H2O [cytoplasm] + ATP(4-) [cytoplasm] + Zinc [extracellular] => proton [cytoplasm] + hydrogenphosphate [cytoplasm] + ADP [cytoplasm] + Zinc [cytoplasm]
   Genes: BT_2206 and BT_3248 and BT_3249

166. magnesium transport via ABC system (MG2abc), EC 3.6.3.2
   H2O [cytoplasm] + ATP(4-) [cytoplasm] + magnesium [extracellular] => proton [cytoplasm] + hydrogenphosphate [cytoplasm] + ADP [cytoplasm] + magnesium [cytoplasm]
   Genes: BT_0988

167. magnesium transport in/out via permease (no H+) (MGt5)
   magnesium [cytoplasm] <=> magnesium [extracellular]
   Genes: BT_4042 or BT_4679

168. Putrescine-ABC transport (PTRCabc), EC 3.6.3.31
   H2O [cytoplasm] + ATP(4-) [cytoplasm] + Putrescine [extracellular] => proton [cytoplasm] + hydrogenphosphate [cytoplasm] + ADP [cytoplasm] + Putrescine [cytoplasm]
   Genes: BT_1288 and BT_1289 and BT_1290 and BT_1291

169. putrescine excretion (cytosol to extracellular) (PTRCtex2)
   Putrescine [cytoplasm] => Putrescine [extracellular]

170. spermidine transport via ABC system (SPMDabc), EC 3.6.3.31
   H2O [cytoplasm] + ATP(4-) [cytoplasm] + Spermidine [extracellular] => proton [cytoplasm] + hydrogenphosphate [cytoplasm] + ADP [cytoplasm] + Spermidine [cytoplasm]
   Genes: BT_1288 or BT_1289 or BT_1290 or BT_1291

171. spermidine excretion (cytosol to extracellular) (SPMDtex2)
   Spermidine [cytoplasm] => Spermidine [extracellular]